One subsystem of SRR22360816_bin.25 (ParkinsonLab/Chicken_microbiome), a genome-scale metabolic model of an organism or community that the file does not name: 33 reactions.

- ATP + CoA + Butyrate => PPi + H+ + AMP + Butyryl-CoA in the cytosol. Butanoate:CoA ligase (AMP-forming) (EC 6.2.1.3), no gene assigned. KEGG R01176; MetaNetX MNXR106852.
- ATP + CoA + Palmitate => PPi + H+ + AMP + Palmitoyl-CoA in the cytosol. Palmitate:CoA ligase (AMP-forming) (EC 6.2.1.3), no gene assigned. KEGG R01280; MetaNetX MNXR99153.
- ATP + CoA + fa1 => PPi + AMP + fa1coa in the cytosol. FACOAL140(ISO) (EC 6.2.1.3), no gene assigned.
- ATP + CoA + fa4 => PPi + AMP + fa4coa in the cytosol. FACOAL150(anteiso) (EC 6.2.1.3), no gene assigned.
- ATP + CoA + fa3 => PPi + AMP + fa3coa in the cytosol. FACOAL150(ISO) (EC 6.2.1.3), no gene assigned.
- ATP + CoA + fa6 => PPi + AMP + fa6coa in the cytosol. FACOAL160(ISO) (EC 6.2.1.3), no gene assigned.
- ATP + CoA + fa12 => PPi + AMP + fa12coa in the cytosol. FACOAL170(anteiso) (EC 6.2.1.3), no gene assigned.
- ATP + CoA + fa11 => PPi + AMP + fa11coa in the cytosol. FACOAL170(ISO) (EC 6.2.1.3), no gene assigned.
- ATP + CoA + Myristic acid => PPi + H+ + AMP + Myristoyl-CoA in the cytosol. acyl-coenzyme A ligase (EC 6.2.1.3), no gene assigned.
- ATP [cytosol] + CoA [cytosol] + H+ [extracellular space] + Decanoate [extracellular space] => PPi [cytosol] + 2 H+ [cytosol] + AMP [cytosol] + Decanoyl-CoA [cytosol]. fatty-acid-CoA ligase (decanoate transport via vectoral Co-A coupling) (EC 6.2.1.3), no gene assigned.
- ATP [cytosol] + CoA [cytosol] + H+ [extracellular space] + ddca [extracellular space] => PPi [cytosol] + 2 H+ [cytosol] + AMP [cytosol] + Lauroyl-CoA [cytosol]. fatty-acid-CoA ligase (dodecanoate transport via vectoral Co-A coupling) (EC 6.2.1.3), no gene assigned.
- ATP [cytosol] + CoA [cytosol] + H+ [extracellular space] + Myristic acid [extracellular space] => PPi [cytosol] + 2 H+ [cytosol] + AMP [cytosol] + Myristoyl-CoA [cytosol]. fatty-acid-CoA ligase (tetradecanoate transport via vectoral Co-A coupling) (EC 6.2.1.3), no gene assigned.
- ATP [cytosol] + CoA [cytosol] + H+ [extracellular space] + tetradecenoate [extracellular space] => PPi [cytosol] + H+ [cytosol] + AMP [cytosol] + Tetradecenoyl-CoA [cytosol]. fatty-acid-CoA ligase (tetradecenoate transport via vectoral Co-A coupling) (EC 6.2.1.3), no gene assigned.
- ATP [cytosol] + CoA [cytosol] + H+ [extracellular space] + Palmitate [extracellular space] => PPi [cytosol] + 2 H+ [cytosol] + AMP [cytosol] + Palmitoyl-CoA [cytosol]. fatty-acid-CoA ligase (hexadecanoate transport via vectoral Co-A coupling) (EC 6.2.1.3), no gene assigned.
- ATP [cytosol] + CoA [cytosol] + H+ [extracellular space] + hexadecenoate [extracellular space] => PPi [cytosol] + H+ [cytosol] + AMP [cytosol] + Hexadecenoyl-CoA [cytosol]. fatty-acid-CoA ligase (hexadecenoate transport via vectoral Co-A coupling) (EC 6.2.1.3), no gene assigned.
- ATP [cytosol] + CoA [cytosol] + H+ [extracellular space] + ocdca [extracellular space] => PPi [cytosol] + 2 H+ [cytosol] + AMP [cytosol] + strcoa [cytosol]. fatty-acid-CoA ligase (octadecanoate transport via vectoral Co-A coupling) (EC 6.2.1.3), no gene assigned.
- ATP [cytosol] + CoA [cytosol] + H+ [extracellular space] + octadecenoate [extracellular space] => PPi [cytosol] + H+ [cytosol] + AMP [cytosol] + Octadecenoyl-CoA [cytosol]. fatty-acid-CoA ligase (octadecenoate transport via vectoral Co-A coupling) (EC 6.2.1.3), no gene assigned.
- ATP [cytosol] + CoA [cytosol] + H+ [extracellular space] + Hexanoate [extracellular space] => PPi [cytosol] + 2 H+ [cytosol] + AMP [cytosol] + Hexanoyl-CoA [cytosol]. fatty-acid-CoA ligase (hexanoate transport via vectoral Co-A coupling) (EC 6.2.1.3), no gene assigned.
- ATP [cytosol] + CoA [cytosol] + H+ [extracellular space] + octanoate [extracellular space] => PPi [cytosol] + 2 H+ [cytosol] + AMP [cytosol] + Octanoyl-CoA [cytosol]. fatty-acid-CoA ligase (octanoate transport via vectoral Co-A coupling) (EC 6.2.1.3), no gene assigned.
- ATP + CoA + octanoate => PPi + H+ + AMP + Octanoyl-CoA in the cytosol. octanoyl-CoA ligase (EC 6.2.1.3), no gene assigned. MetaNetX MNXR99205.
- ATP + CoA + octadecynoate => PPi + AMP + Octadecynoyl-CoA in the cytosol. fatty-acid--CoA ligase (octadecynoate) (EC 6.2.1.3), no gene assigned.
- ATP + CoA + ocdca => PPi + H+ + AMP + strcoa in the cytosol. acyl-coenzyme A ligase (EC 6.2.1.3), no gene assigned. MetaNetX MNXR99164.
- ATP + CoA + ddca => PPi + H+ + AMP + Lauroyl-CoA in the cytosol. acyl-coenzyme A ligase (EC 6.2.1.3), no gene assigned. MetaNetX MNXR120051.
- ATP + CoA + Decanoate => PPi + H+ + AMP + Decanoyl-CoA in the cytosol. fatty-acid--CoA ligase (decanoate), peroxisomal (EC 6.2.1.3), no gene assigned. MetaNetX MNXR118203.
- ATP + CoA + Fatty acid (Iso-C16:1) <=> PPi + H+ + AMP + Iso-C16:1 CoA in the cytosol. fatty-acid--CoA ligase (Iso-C16:1) (EC 6.2.1.3), no gene assigned.
- ATP + CoA + Fatty acid (Anteiso-C17:1) <=> PPi + H+ + AMP + Anteiso-C17:1 CoA in the cytosol. fatty-acid--CoA ligase (anteiso-C17:1) (EC 6.2.1.3), no gene assigned.
- ATP + CoA + Fatty acid (Iso-C17:1) <=> PPi + H+ + AMP + Iso-C17:1 CoA in the cytosol. fatty-acid--CoA ligase (Iso-C17:1) (EC 6.2.1.3), no gene assigned.
- ATP + CoA + fa1 => PPi + AMP + Iso-C14:0 CoA in the cytosol. fatty-acid--CoA ligase (Iso-C14:0) (EC 6.2.1.3), no gene assigned.
- ATP + CoA + fa4 => PPi + AMP + Anteiso-C15:0 CoA in the cytosol. fatty-acid--CoA ligase (anteiso-C15:0) (EC 6.2.1.3), no gene assigned.
- ATP + CoA + fa3 => PPi + AMP + Iso-C15:0 CoA in the cytosol. fatty-acid--CoA ligase (Iso-C15:0) (EC 6.2.1.3), no gene assigned.
- ATP + CoA + fa6 => PPi + AMP + Iso-C16:0 CoA in the cytosol. fatty-acid--CoA ligase (Iso-C16:0) (EC 6.2.1.3), no gene assigned.
- ATP + CoA + fa11 => PPi + AMP + Iso-C17:0 CoA in the cytosol. fatty-acid--CoA ligase (Iso-C17:0) (EC 6.2.1.3), no gene assigned.
- ATP + CoA + Oleate => PPi + H+ + AMP + cis-octadec-9-enoyl-coa in the cytosol. acyl coa transferase (c18:1(c9)) (EC 6.2.1.3), no gene assigned. MetaNetX MNXR122919.

Subsystem: wax esters biosynthesis II